phaeogem Thalassiosira pseudonana: cholesterol biosynthesis II (via 24,25-dihydrolanosterol)
Organism: Thalassiosira pseudonana
4 reactions and 8 genes.

1. 5alpha-cholest-7-en-3beta-ol, NADH:oxygen 5-oxidoreductase (1.14.21.6-RXN)
   lathosterol + 2 a ferrocytochrome b5 + dioxygen + 2 H+ => 7-dehydrocholesterol + 2 a ferricytochrome b5 + 2 H2O  (cytosol)
   Genes: (THAPS_10850) or (THAPSDRAFT_3126) or (THAPSDRAFT_26467)

2. sterol delta7 reductase-like protein (RXN66-323)
   7-dehydrocholesterol + NADPH + H+ => cholesterol + NADP+  (cytosol)
   Genes: (THAPSDRAFT_5747) or (THAPSDRAFT_33794)

3. 24,25-dihydrolanosterol 14-demethylase (RXN-13707)
   24,25-dihydrolanosterol + 3 dioxygen + 3 a reduced [NADPH-hemoprotein reductase] => 4,4-dimethyl-5-α-cholesta-8,14-dien-3-β-ol + formate + 4 H2O + 3 an oxidized [NADPH-hemoprotein reductase] + H+  (cytosol)
   Genes: THAPSDRAFT_33926

4. RXN66-14
   H+ + 4,4-dimethyl-5-α-cholesta-8,14-dien-3-β-ol + NADPH => 4,4-dimethyl-5α-cholesta-8-en-3β-ol + NADP+  (cytosol)
   Genes: (THAPSDRAFT_2186) or (THAPSDRAFT_37430)

Genes: THAPS_10850, THAPSDRAFT_3126, THAPSDRAFT_26467, THAPSDRAFT_33926, THAPSDRAFT_2186, THAPSDRAFT_37430, THAPSDRAFT_5747, THAPSDRAFT_33794